One subsystem of AGORA 1.03 Clostridium difficile R20291, a genome-scale metabolic model of Clostridium difficile R20291: 178 reactions and 188 genes (part 1 of 2).

1. 1,2 diacylglycerol transport (extracellular to cytoplasm, n-C18:0)
   1,2-Diacyl-sn-glycerol (dioctadecanoyl, n-C18:0) [extracellular space] → 1,2-Diacyl-sn-glycerol (dioctadecanoyl, n-C18:0) [cytosol]

2. 1,3-propanediol transporter via diffusion
   Propane-1,3-diol [extracellular space] ⇌ Propane-1,3-diol [cytosol]

3. 2-methylbutyrate transport via proton symport
   2-methylbutyrate [extracellular space] + H+ [extracellular space] ⇌ 2-methylbutyrate [cytosol] + H+ [cytosol]

4. (3,4-dihydroxyphenyl)acetate transport in via proton symport reversible
   (3,4-dihydroxyphenyl)acetate [extracellular space] + H+ [extracellular space] ⇌ (3,4-dihydroxyphenyl)acetate [cytosol] + H+ [cytosol]

5. trans-4-hydroxy-L-proline transport
   trans-4-hydroxy-L-proline [extracellular space] + H+ [extracellular space] ⇌ trans-4-hydroxy-L-proline [cytosol] + H+ [cytosol]

6. 4-methylcatechol transport via proton symport
   4-Methylcatechol [extracellular space] + H+ [extracellular space] ⇌ 4-Methylcatechol [cytosol] + H+ [cytosol]

7. 5-Aminopentanoate transport via proton symport
   5-Aminopentanoate [extracellular space] + H+ [extracellular space] ⇌ 5-Aminopentanoate [cytosol] + H+ [cytosol]

8. Transport of 5-S-Methyl-5-Thioadenosine
   5-Methylthioadenosine [extracellular space] ⇌ 5-Methylthioadenosine [cytosol]

9. Transport of 4-Aminobutyrate  via Proton Symport, Reversible
   4-Aminobutanoate [extracellular space] + H+ [extracellular space] ⇌ 4-Aminobutanoate [cytosol] + H+ [cytosol]

10. Acetaldehyde Reversible Transport
   acetaldehyde [extracellular space] ⇌ acetaldehyde [cytosol]

11. N-Acetyl-D-glucosamine transport via PEP:Pyr PTS
   N-acetyl-D-glucosamine [extracellular space] + Phosphoenolpyruvate [cytosol] → N-acetyl-D-glucosamine 6-phosphate(2-) [cytosol] + pyruvate [cytosol]
   Genes: (645463.20.peg.3134 or 645463.20.peg.3146) and 645463.20.peg.2838 and (645463.20.peg.3134 or 645463.20.peg.3146)

12. Transport of Pyruvate Reversible via Proton Symport
   H+ [extracellular space] + pyruvate [extracellular space] ⇌ H+ [cytosol] + pyruvate [cytosol]

13. Acetate Reversible Transport via Proton Symport
   acetate [extracellular space] + H+ [extracellular space] ⇌ acetate [cytosol] + H+ [cytosol]

14. Adenosylcobalamin transport via ABC system
   Adenosylcobalamin [extracellular space] + ATP [cytosol] + H2O [cytosol] → Adenosylcobalamin [cytosol] + ADP [cytosol] + H+ [cytosol] + phosphate [cytosol]
   Genes: 645463.20.peg.3035 and (645463.20.peg.3038 or 645463.20.peg.3036) and 645463.20.peg.3039

15. L-alanyl-L-aspartate transport via ABC system
   L-alanyl-L-aspartate [extracellular space] + ATP [cytosol] + H2O [cytosol] → ADP [cytosol] + L-alanyl-L-aspartate [cytosol] + H+ [cytosol] + phosphate [cytosol]
   Genes: (645463.20.peg.852 or 645463.20.peg.2753) or (645463.20.peg.851 or 645463.20.peg.2754) or (645463.20.peg.2752 or 645463.20.peg.853) or (645463.20.peg.2756 or 645463.20.peg.850)

16. L-alanyl-L-glutamine transport via ABC system
   L-alanyl-L-glutamine [extracellular space] + ATP [cytosol] + H2O [cytosol] → ADP [cytosol] + L-alanyl-L-glutamine [cytosol] + H+ [cytosol] + phosphate [cytosol]
   Genes: (645463.20.peg.852 or 645463.20.peg.2753) or (645463.20.peg.851 or 645463.20.peg.2754) or (645463.20.peg.2752 or 645463.20.peg.853) or (645463.20.peg.2756 or 645463.20.peg.850)

17. L-alanyl-L-glutamate transport via ABC system
   L-alanyl-L-glutamate [extracellular space] + ATP [cytosol] + H2O [cytosol] → ADP [cytosol] + L-alanyl-L-glutamate [cytosol] + H+ [cytosol] + phosphate [cytosol]
   Genes: (645463.20.peg.852 or 645463.20.peg.2753) or (645463.20.peg.851 or 645463.20.peg.2754) or (645463.20.peg.2752 or 645463.20.peg.853) or (645463.20.peg.2756 or 645463.20.peg.850)

18. L-alanylglycine transport via ABC system
   L-alanylglycine [extracellular space] + ATP [cytosol] + H2O [cytosol] → ADP [cytosol] + L-alanylglycine [cytosol] + H+ [cytosol] + phosphate [cytosol]
   Genes: (645463.20.peg.852 or 645463.20.peg.2753) or (645463.20.peg.851 or 645463.20.peg.2754) or (645463.20.peg.2752 or 645463.20.peg.853) or (645463.20.peg.2756 or 645463.20.peg.850)

19. L-alanyl-L-histidine transport via ABC system
   L-alanyl-L-histidine [extracellular space] + ATP [cytosol] + H2O [cytosol] → ADP [cytosol] + L-alanyl-L-histidine [cytosol] + H+ [cytosol] + phosphate [cytosol]
   Genes: (645463.20.peg.852 or 645463.20.peg.2753) or (645463.20.peg.851 or 645463.20.peg.2754) or (645463.20.peg.2752 or 645463.20.peg.853) or (645463.20.peg.2756 or 645463.20.peg.850)

20. L-alanyl-L-leucine transport via ABC system
   L-alanyl-L-leucine [extracellular space] + ATP [cytosol] + H2O [cytosol] → ADP [cytosol] + L-alanyl-L-leucine [cytosol] + H+ [cytosol] + phosphate [cytosol]
   Genes: (645463.20.peg.852 or 645463.20.peg.2753) or (645463.20.peg.851 or 645463.20.peg.2754) or (645463.20.peg.2752 or 645463.20.peg.853) or (645463.20.peg.2756 or 645463.20.peg.850)

21. L-alanyl-L-threonine transport via ABC system
   L-alanyl-L-threonine [extracellular space] + ATP [cytosol] + H2O [cytosol] → ADP [cytosol] + L-alanyl-L-threonine [cytosol] + H+ [cytosol] + phosphate [cytosol]
   Genes: (645463.20.peg.852 or 645463.20.peg.2753) or (645463.20.peg.851 or 645463.20.peg.2754) or (645463.20.peg.2752 or 645463.20.peg.853) or (645463.20.peg.2756 or 645463.20.peg.850)

22. L-Alanine Reversible Transport via Proton Symport
   L-alanine [extracellular space] + H+ [extracellular space] ⇌ L-alanine [cytosol] + H+ [cytosol]
   Genes: 645463.20.peg.1720

23. Allatoin transport in via proton symport
   Allantoin [extracellular space] + H+ [extracellular space] ⇌ Allantoin [cytosol] + H+ [cytosol]
   Genes: 645463.20.peg.1742

24. arbutin transport via PEP:Pyr PTS
   Arbutin [extracellular space] + Phosphoenolpyruvate [cytosol] → Arbutin 6-phosphate [cytosol] + pyruvate [cytosol]
   Genes: (645463.20.peg.813 or 645463.20.peg.3142 or 645463.20.peg.388 or 645463.20.peg.3181 or 645463.20.peg.3163) and 645463.20.peg.2838 and (645463.20.peg.813 or 645463.20.peg.3142 or 645463.20.peg.388 or 645463.20.peg.3181 or 645463.20.peg.3163) and (645463.20.peg.813 or 645463.20.peg.3142 or 645463.20.peg.388 or 645463.20.peg.3181 or 645463.20.peg.3163)

25. L-arabinose transport via ABC system, EC 3.6.3.17
   L-arabinose [extracellular space] + ATP [cytosol] + H2O [cytosol] → ADP [cytosol] + L-arabinose [cytosol] + H+ [cytosol] + phosphate [cytosol]
   Genes: 645463.20.peg.2537

26. L arginine transport in via proton symport
   L-argininium(1+) [extracellular space] + H+ [extracellular space] → L-argininium(1+) [cytosol] + H+ [cytosol]

27. Y+Lat2 Utilized Transport
   L-argininium(1+) [extracellular space] + Ornithine [cytosol] ⇌ L-argininium(1+) [cytosol] + Ornithine [extracellular space]
   Genes: 645463.20.peg.1732 or 645463.20.peg.3145

28. L-asparagine reversible transport via proton symport
   L-asparagine [extracellular space] + H+ [extracellular space] ⇌ L-asparagine [cytosol] + H+ [cytosol]

29. arsenite transport via diffusion
   arsenite [extracellular space] ⇌ arsenite [cytosol]
   Genes: 645463.20.peg.1719

30. Arsenate transport via permease
   arsenate [extracellular space] ⇌ arsenate [cytosol]
   Genes: 645463.20.peg.1719

31. L-aspartate reversible transport via proton symport
   L-aspartate(1-) [extracellular space] + H+ [extracellular space] ⇌ L-aspartate(1-) [cytosol] + H+ [cytosol]

32. Transport of (R)-3-hydroxybutanoate [extraorganism-cytosol](passive)
   (R)-3-hydroxybutyrate [extracellular space] ⇌ (R)-3-hydroxybutyrate [cytosol]
   Genes: 645463.20.peg.2762 or 645463.20.peg.798

33. Biotin transport via ABC system
   ATP [cytosol] + Biotin [extracellular space] + H2O [cytosol] → ADP [cytosol] + Biotin [cytosol] + H+ [cytosol] + phosphate [cytosol]
   Genes: 645463.20.peg.3010

34. butanesulfonate transport via ABC system
   ATP [cytosol] + butanesulfonate [extracellular space] + H2O [cytosol] → ADP [cytosol] + butanesulfonate [cytosol] + H+ [cytosol] + phosphate [cytosol]
   Genes: (645463.20.peg.1420 or 645463.20.peg.2435 or 645463.20.peg.3027) and (645463.20.peg.1418 or 645463.20.peg.3029) and (645463.20.peg.3028 or 645463.20.peg.1419 or 645463.20.peg.925)

35. Butyrate Transport via Proton Symport, Reversible
   butyrate [extracellular space] + H+ [extracellular space] ⇌ butyrate [cytosol] + H+ [cytosol]

36. Calcium transport via proton antiport, irreversible
   calcium(2+) [extracellular space] + H+ [cytosol] → calcium(2+) [cytosol] + H+ [extracellular space]

37. Cob(1)alamin transport via ABC system, EC 3.6.3.33
   ATP [cytosol] + Cob(I)alamin [extracellular space] + H2O [cytosol] → ADP [cytosol] + Cob(I)alamin [cytosol] + H+ [cytosol] + phosphate [cytosol]
   Genes: 645463.20.peg.3035 and (645463.20.peg.3038 or 645463.20.peg.3036) and 645463.20.peg.3039

38. Cob(II)alamin transport via ABC system
   ATP [cytosol] + Cob(II)alamin [extracellular space] + H2O [cytosol] → ADP [cytosol] + Cob(II)alamin [cytosol] + H+ [cytosol] + phosphate [cytosol]
   Genes: 645463.20.peg.3035 and (645463.20.peg.3038 or 645463.20.peg.3036) and 645463.20.peg.3039

39. cadmium transport out via ABC system, EC 3.6.3.3, 3.6.3.46
   ATP [cytosol] + Cadmium [cytosol] + H2O [cytosol] → ADP [cytosol] + Cadmium [extracellular space] + H+ [cytosol] + phosphate [cytosol]
   Genes: 645463.20.peg.1655 or 645463.20.peg.563

40. cellobiose transport via PEPPyr PTS
   cellobiose [extracellular space] + Phosphoenolpyruvate [cytosol] → 6-Phospho-beta-D-glucosyl-(1,4)-D-glucose [cytosol] + pyruvate [cytosol]
   Genes: (645463.20.peg.3514 or 645463.20.peg.2984 or 645463.20.peg.1619 or 645463.20.peg.3127 or 645463.20.peg.152 or 645463.20.peg.3775) or ((645463.20.peg.3513 or 645463.20.peg.3777 or 645463.20.peg.3772 or 645463.20.peg.153 or 645463.20.peg.858 or 645463.20.peg.3126 or 645463.20.peg.2983 or 645463.20.peg.3087) and (645463.20.peg.3774 or 645463.20.peg.859 or 645463.20.peg.3125 or 645463.20.peg.3515 or 645463.20.peg.151 or 645463.20.peg.2980))

41. L-cysteinylglycine transport via ABC system
   ATP [cytosol] + L-cysteinylglycine [extracellular space] + H2O [cytosol] → ADP [cytosol] + L-cysteinylglycine [cytosol] + H+ [cytosol] + phosphate [cytosol]
   Genes: (645463.20.peg.852 or 645463.20.peg.2753) or (645463.20.peg.851 or 645463.20.peg.2754) or (645463.20.peg.2752 or 645463.20.peg.853) or (645463.20.peg.2756 or 645463.20.peg.850)

42. methanethiol diffusion
   Methanethiol [cytosol] ⇌ Methanethiol [extracellular space]

43. CO2 Transporter via Diffusion
   CO2 [extracellular space] ⇌ CO2 [cytosol]

44. cobalt transport in/out via permease (no H+)
   Co2+ [cytosol] ⇌ Co2+ [extracellular space]
   Genes: 645463.20.peg.2198 or 645463.20.peg.1864

45. chromate transport out via proton antiport
   chromate [cytosol] + H+ [extracellular space] ⇌ chromate [extracellular space] + H+ [cytosol]
   Genes: 645463.20.peg.3405 or 645463.20.peg.3404

46. cytosine transport in via proton symport
   cytosine [extracellular space] + H+ [extracellular space] → cytosine [cytosol] + H+ [cytosol]
   Genes: (645463.20.peg.2823) or 645463.20.peg.1742

47. L-cysteine reversible transport via proton symport
   L-cysteine [extracellular space] + H+ [extracellular space] ⇌ L-cysteine [cytosol] + H+ [cytosol]

48. D-Alanine Transport via Proton Symport
   D-alanine [extracellular space] + H+ [extracellular space] ⇌ D-alanine [cytosol] + H+ [cytosol]
   Genes: 645463.20.peg.1720

49. 2-dehydro-3-deoxy-D-gluconate transport via proton symport, reversible
   2-Dehydro-3-deoxy-D-gluconate [extracellular space] + H+ [extracellular space] ⇌ 2-Dehydro-3-deoxy-D-gluconate [cytosol] + H+ [cytosol]
   Genes: 645463.20.peg.2969 or 645463.20.peg.3044

50. Deoxyguanosine transport via proton symport reversible
   Deoxyguanosine [extracellular space] + H+ [extracellular space] ⇌ Deoxyguanosine [cytosol] + H+ [cytosol]

51. Deoxyribose transport via ABC system
   ATP [cytosol] + 2-deoxy-D-ribose [extracellular space] + H2O [cytosol] → ADP [cytosol] + 2-deoxy-D-ribose [cytosol] + H+ [cytosol] + phosphate [cytosol]
   Genes: (645463.20.peg.1605 or 645463.20.peg.325) and (645463.20.peg.1603 or 645463.20.peg.326) and (645463.20.peg.327 or 645463.20.peg.1604)

52. D-Lactate Transport via Proton Symport
   H+ [extracellular space] + (R)-lactate [extracellular space] ⇌ H+ [cytosol] + (R)-lactate [cytosol]

53. Ethanolamine transport in via proton symport
   etha [extracellular space] + H+ [extracellular space] → Ethanolamine [cytosol] + H+ [cytosol]
   Genes: 645463.20.peg.735 or 645463.20.peg.1994

54. ethanesulfonate transport via ABC system
   ATP [cytosol] + ethanesulfonate [extracellular space] + H2O [cytosol] → ADP [cytosol] + ethanesulfonate [cytosol] + H+ [cytosol] + phosphate [cytosol]
   Genes: (645463.20.peg.1420 or 645463.20.peg.2435 or 645463.20.peg.3027) and (645463.20.peg.1418 or 645463.20.peg.3029) and (645463.20.peg.3028 or 645463.20.peg.1419 or 645463.20.peg.925)

55. Ethanol Reversible Transport
   ethanol [extracellular space] ⇌ ethanol [cytosol]

56. iron (II) transport via ABC system
   ATP [cytosol] + Fe2+ [extracellular space] + H2O [cytosol] → ADP [cytosol] + Fe2+ [cytosol] + H+ [cytosol] + phosphate [cytosol]
   Genes: 645463.20.peg.1457 or 645463.20.peg.3376 or 645463.20.peg.1415

57. iron (III) transport via ABC system, EC 3.6.3.30
   ATP [cytosol] + Fe3+ [extracellular space] + H2O [cytosol] → ADP [cytosol] + Fe3+ [cytosol] + H+ [cytosol] + phosphate [cytosol]

58. Ferrichrome transport via ABC module
   ATP [cytosol] + Ferrichrome [extracellular space] + H2O [cytosol] → ADP [cytosol] + Ferrichrome [cytosol] + H+ [cytosol] + phosphate [cytosol]
   Genes: 645463.20.peg.1668 and 645463.20.peg.1667 and (645463.20.peg.1665 or 645463.20.peg.1666)

59. formate transport in via proton symport
   Formate [extracellular space] + H+ [extracellular space] ⇌ Formate [cytosol] + H+ [cytosol]

60. D-fructose transport via PEP:Pyr PTS
   D-Fructose [extracellular space] + Phosphoenolpyruvate [cytosol] → D-Fructose 1-phosphate [cytosol] + pyruvate [cytosol]
   Genes: 645463.20.peg.2838 and (645463.20.peg.3190 or 645463.20.peg.227 or 645463.20.peg.2342 or 645463.20.peg.2646) and (645463.20.peg.228 or 645463.20.peg.3054 or 645463.20.peg.3190 or 645463.20.peg.2342 or 645463.20.peg.2646) and (645463.20.peg.3055 or 645463.20.peg.3190 or 645463.20.peg.226 or 645463.20.peg.2342 or 645463.20.peg.2571 or 645463.20.peg.2646)

61. Galactitol transport via PEP:Pyr PTS
   galactitol [extracellular space] + Phosphoenolpyruvate [cytosol] → Galactitol 1-phosphate [cytosol] + pyruvate [cytosol]
   Genes: (645463.20.peg.46 or 645463.20.peg.2353 or 645463.20.peg.2391) and 645463.20.peg.2838 and (645463.20.peg.2354 or 645463.20.peg.2392 or 645463.20.peg.45 or 645463.20.peg.1015) and (645463.20.peg.2355 or 645463.20.peg.44 or 645463.20.peg.2393)

62. D-galactose transport via ABC system, EC 3.6.3.17
   ATP [cytosol] + D-Galactose [extracellular space] + H2O [cytosol] → ADP [cytosol] + D-Galactose [cytosol] + H+ [cytosol] + phosphate [cytosol]

63. D-glucosamine transport via PEP:Pyr PTS
   D-Glucosamine [extracellular space] + Phosphoenolpyruvate [cytosol] → D-Glucosamine 6-phosphate [cytosol] + pyruvate [cytosol]
   Genes: 645463.20.peg.2838

64. Glycoaldehydye reversible transport
   glycolaldehyde [extracellular space] ⇌ glycolaldehyde [cytosol]

65. D-glucose transport via ABC system, EC 3.6.3.17
   ATP [cytosol] + D-glucose [extracellular space] + H2O [cytosol] → ADP [cytosol] + D-glucose [cytosol] + H+ [cytosol] + phosphate [cytosol]
   Genes: 645463.20.peg.2537

66. D-glucose transport via PEP:Pyr PTS
   D-glucose [extracellular space] + Phosphoenolpyruvate [cytosol] → D-Glucose 6-phosphate [cytosol] + pyruvate [cytosol]
   Genes: (645463.20.peg.2749 and 645463.20.peg.2749 and 645463.20.peg.2838 and (645463.20.peg.2596 or 645463.20.peg.3096 or 645463.20.peg.3148 or 645463.20.peg.3066)) or ((645463.20.peg.3099 or 645463.20.peg.2594 or 645463.20.peg.3069 or 645463.20.peg.1261) and (645463.20.peg.3099 or 645463.20.peg.2594 or 645463.20.peg.3069 or 645463.20.peg.1261)) or (645463.20.peg.2749 and 645463.20.peg.2749 and (645463.20.peg.2596 or 645463.20.peg.3096 or 645463.20.peg.3148 or 645463.20.peg.3066))

67. L-glutamine reversible transport via proton symport
   L-glutamine [extracellular space] + H+ [extracellular space] ⇌ L-glutamine [cytosol] + H+ [cytosol]

68. L-glutamate transport via proton symport, reversible
   L-glutamate(1-) [extracellular space] + H+ [extracellular space] ⇌ L-glutamate(1-) [cytosol] + H+ [cytosol]
   Genes: 645463.20.peg.2776

69. Glycyl-L-asparagine transport via ABC system
   ATP [cytosol] + Glycyl-L-asparagine [extracellular space] + H2O [cytosol] → ADP [cytosol] + Glycyl-L-asparagine [cytosol] + H+ [cytosol] + phosphate [cytosol]
   Genes: (645463.20.peg.852 or 645463.20.peg.2753) or (645463.20.peg.851 or 645463.20.peg.2754) or (645463.20.peg.2752 or 645463.20.peg.853) or (645463.20.peg.2756 or 645463.20.peg.850)

70. Glycyl-L-aspartate transport via ABC system
   ATP [cytosol] + Glycyl-L-aspartate [extracellular space] + H2O [cytosol] → ADP [cytosol] + Glycyl-L-aspartate [cytosol] + H+ [cytosol] + phosphate [cytosol]
   Genes: (645463.20.peg.852 or 645463.20.peg.2753) or (645463.20.peg.851 or 645463.20.peg.2754) or (645463.20.peg.2752 or 645463.20.peg.853) or (645463.20.peg.2756 or 645463.20.peg.850)

71. Glycine betaine transport via ABC system
   ATP [cytosol] + glycine betaine [extracellular space] + H2O [cytosol] → ADP [cytosol] + glycine betaine [cytosol] + H+ [cytosol] + phosphate [cytosol]
   Genes: 645463.20.peg.3309 or 645463.20.peg.901

72. Glycine betaine transport via proton symport, reversible
   glycine betaine [extracellular space] + H+ [extracellular space] ⇌ glycine betaine [cytosol] + H+ [cytosol]

73. sn-Glycerol 3-phosphate transport via ABC system, EC 3.6.3.20
   ATP [cytosol] + Glycerol 3-phosphate [extracellular space] + H2O [cytosol] → ADP [cytosol] + Glycerol 3-phosphate [cytosol] + H+ [cytosol] + phosphate [cytosol]
   Genes: 645463.20.peg.3483 or (645463.20.peg.3482 or 645463.20.peg.740)

74. Gly-Cys ABC transporter
   ATP [cytosol] + Gly-Cys [extracellular space] + H2O [cytosol] → ADP [cytosol] + Gly-Cys [cytosol] + H+ [cytosol] + phosphate [cytosol]
   Genes: (645463.20.peg.852 or 645463.20.peg.2753) or (645463.20.peg.851 or 645463.20.peg.2754) or (645463.20.peg.2752 or 645463.20.peg.853) or (645463.20.peg.2756 or 645463.20.peg.850)

75. Glycyl-L-glutamine transport via ABC system
   ATP [cytosol] + Glycyl-L-glutamine [extracellular space] + H2O [cytosol] → ADP [cytosol] + Glycyl-L-glutamine [cytosol] + H+ [cytosol] + phosphate [cytosol]
   Genes: (645463.20.peg.852 or 645463.20.peg.2753) or (645463.20.peg.851 or 645463.20.peg.2754) or (645463.20.peg.2752 or 645463.20.peg.853) or (645463.20.peg.2756 or 645463.20.peg.850)

76. Glycyl-L-glutamate transport via ABC system
   ATP [cytosol] + Glycyl-L-glutamate [extracellular space] + H2O [cytosol] → ADP [cytosol] + Glycyl-L-glutamate [cytosol] + H+ [cytosol] + phosphate [cytosol]
   Genes: (645463.20.peg.852 or 645463.20.peg.2753) or (645463.20.peg.851 or 645463.20.peg.2754) or (645463.20.peg.2752 or 645463.20.peg.853) or (645463.20.peg.2756 or 645463.20.peg.850)

77. Transport of Glycylleucine by the Apical Pept1 Amino Acid Transporters
   Glycylleucine [extracellular space] + H+ [extracellular space] → Glycylleucine [cytosol] + H+ [cytosol]
   Genes: (645463.20.peg.852 or 645463.20.peg.2753) or (645463.20.peg.851 or 645463.20.peg.2754) or (645463.20.peg.2752 or 645463.20.peg.853) or (645463.20.peg.2756 or 645463.20.peg.850)

78. Glycyl-L-methionine transport via ABC system
   ATP [cytosol] + Glycyl-L-methionine [extracellular space] + H2O [cytosol] → ADP [cytosol] + Glycyl-L-methionine [cytosol] + H+ [cytosol] + phosphate [cytosol]
   Genes: (645463.20.peg.852 or 645463.20.peg.2753) or (645463.20.peg.851 or 645463.20.peg.2754) or (645463.20.peg.2752 or 645463.20.peg.853) or (645463.20.peg.2756 or 645463.20.peg.850)

79. Glycyl-L-phenylalanine transport via ABC system
   ATP [cytosol] + Glycylphenylalanine [extracellular space] + H2O [cytosol] → ADP [cytosol] + Glycylphenylalanine [cytosol] + H+ [cytosol] + phosphate [cytosol]
   Genes: (645463.20.peg.852 or 645463.20.peg.2753) or (645463.20.peg.851 or 645463.20.peg.2754) or (645463.20.peg.2752 or 645463.20.peg.853) or (645463.20.peg.2756 or 645463.20.peg.850)

80. Glycyl-L-proline transport via ABC system
   ATP [cytosol] + Glycylproline [extracellular space] + H2O [cytosol] → ADP [cytosol] + Glycylproline [cytosol] + H+ [cytosol] + phosphate [cytosol]
   Genes: (645463.20.peg.852 or 645463.20.peg.2753) or (645463.20.peg.851 or 645463.20.peg.2754) or (645463.20.peg.2752 or 645463.20.peg.853) or (645463.20.peg.2756 or 645463.20.peg.850)

81. Glycyl-L-tyrosine transport via ABC system
   ATP [cytosol] + Glycyl-L-tyrosine [extracellular space] + H2O [cytosol] → ADP [cytosol] + Glycyl-L-tyrosine [cytosol] + H+ [cytosol] + phosphate [cytosol]
   Genes: (645463.20.peg.852 or 645463.20.peg.2753) or (645463.20.peg.851 or 645463.20.peg.2754) or (645463.20.peg.2752 or 645463.20.peg.853) or (645463.20.peg.2756 or 645463.20.peg.850)

Subsystem: Transport, extracellular